Path2Models BMID000000140295: Vitamin B6 metabolism
Organism: Eubacterium rectale (strain ATCC 33656 / VPI 0990)
10 reactions and 6 genes.
The model assigns no subsystems; reactions are grouped by the KEGG pathway of their KEGG reaction, so a group may be only a fragment of its pathway. Arrows are two-way because the pipeline did not curate directions.

1. ATP:pyridoxal 5'-phosphotransferase (MNXR4534_i), EC 2.7.1.35
   H(+) + pyridoxamine 5'-phosphate(1-) + ADP <=> ATP + pyridoxaminium(1+)  (intracellular)
   Genes: EUBREC_0323

2. pyridoxamine-5'-phosphate phosphohydrolase (MNXR3064_i), EC 3.1.3.74
   H2O + pyridoxamine 5'-phosphate(1-) <=> pyridoxaminium(1+) + phosphate  (intracellular)
   Genes: EUBREC_0323

3. ATP:pyridoxine 5'-phosphotransferase (MNXR4539_i), EC 2.7.1.-, 2.7.1.35
   H(+) + pyridoxine 5'-phosphate(2-) + ADP <=> ATP + pyridoxine  (intracellular)
   Genes: EUBREC_0323

4. pyridoxine-5'-phosphate phosphohydrolase (MNXR4141_i), EC 3.1.3.74
   H2O + pyridoxine 5'-phosphate(2-) <=> pyridoxine + phosphate  (intracellular)
   Genes: EUBREC_0323

5. NAD-dependent threonine 4-phosphate dehydrogenase (MNXR56517_i), EC 1.1.1.262
   2 H(+) + NADH(2-) + (2S)-2-amino-3-oxo-4-(phosphonatooxy)butanoate <=> 4-(phosphonooxy)-L-threonine + NAD(+)  (intracellular)
   Genes: EUBREC_1204

6. O-Phospho-4-hydroxy-L-threonine phospho-lyase (adding water) (MNXR239_i), EC 4.2.3.1
   H2O + 4-(phosphonooxy)-L-threonine <=> 4-hydroxy-L-threonine + phosphate  (intracellular)
   Genes: EUBREC_1992

7. O-Phospho-4-hydroxy-L-threonine:2-oxoglutarate aminotransferase (MNXR32039_i), EC 2.6.1.52
   2-oxoglutarate + 4-(phosphonooxy)-L-threonine <=> (R)-3-hydroxy-2-oxo-4-(phosphonatoooxy)butanoate + L-glutamate  (intracellular)
   Genes: EUBREC_1875

8. Pyridoxal 5-phosphate synthase (MNXR60414_i), EC 4.3.3.6
   H(+) + pyridoxal 5'-phosphate + 3 H2O + L-glutamate + phosphate <=> D-ribulose 5-phosphate(2-) + L-glutamine zwitterion + D-glyceraldehyde 3-phosphate  (intracellular)
   Genes: EUBREC_2952 or EUBREC_2951

9. ATP:pyridoxal 5'-phosphotransferase (MNXR4538_i), EC 2.7.1.35
   H(+) + pyridoxal 5'-phosphate + ADP <=> ATP + pyridoxal  (intracellular)
   Genes: EUBREC_0323

10. pyridoxal-5'-phosphate phosphohydrolase (MNXR4543_i), EC 3.1.3.74
   pyridoxal + phosphate <=> pyridoxal 5'-phosphate + H2O  (intracellular)
   Genes: EUBREC_0323

Genes: EUBREC_2952, EUBREC_2951, EUBREC_0323, EUBREC_1992, EUBREC_1204, EUBREC_1875